AGORA 1.03 Bifidobacterium stercoris DSM 24849: Inositol phosphate metabolism
Organism: Bifidobacterium stercoris DSM 24849
4 reactions and 2 genes.

1. Myo-inositol-1-phosphate isomerase
   1D-myo-inositol 1-phosphate(2-) <-> D-Glucose 6-phosphate  (cytosol)
   Genes: g.239977.CDS.1541

2. Myo-Inositol 1-Phosphatase, EC 3.1.3.25
   Water + 1D-myo-inositol 1-phosphate(2-) -> myo-inositol + hydrogenphosphate  (cytosol)
   Genes: g.239977.CDS.1338

3. Myo-Inositol 3-Phosphatase, EC 3.1.3.25
   Water + 1D-myo-inositol 3-phosphate(2-) -> myo-inositol + hydrogenphosphate  (cytosol)
   Genes: g.239977.CDS.1338

4. Myo-Inositol 4-Phosphatase, EC 3.1.3.25
   Water + 1D-myo-inositol 4-phosphate(2-) -> myo-inositol + hydrogenphosphate  (cytosol)
   Genes: g.239977.CDS.1338

Genes: g.239977.CDS.1541, g.239977.CDS.1338